Cardiolipin Biosynthesis CL(18:1(9Z)/18:2(9Z,12Z)/20:1(13Z)/22:1(13Z)) (SMP0081649, PW082665)

Organism: Arabidopsis thaliana
Category: Metabolite Pathway / Metabolic

Description
Cardiolipin (CL) is an important component of the inner mitochondrial membrane, and it is essential for the optimal function of numerous enzymes that are involved in mitochondrial energy metabolism (Wikipedia). Cardiolipin biosynthesis occurs mainly in the mitochondria. All membrane-localized enzymes are coloured dark green in the image. First, dihydroxyacetone phosphate (or glycerone phosphate) from glycolysis is used by the chloroplastic enzyme glycerol-3-phosphate dehydrogenase [NAD(+)] to synthesize sn-glycerol 3-phosphate. Second, the mitochondrial enzyme glycerol-3-phosphate acyltransferase esterifies an acyl-group to the sn-1 position of sn-glycerol 3-phosphate to form 1-acyl-sn-glycerol 3-phosphate (lysophosphatidic acid or LPA). Third, the enzyme 1-acyl-sn-glycerol-3-phosphate acyltransferase converts LPA into phosphatidic acid (PA or 1,2-diacyl-sn-glycerol 3-phosphate) by esterifying an acyl-group to the sn-2 position of the glycerol backbone. PA is then transferred to the inner mitochondrial membrane to continue cardiolipin synthesis. Fourth, magnesium-dependent phosphatidate cytidylyltransferase catalyzes the conversion of PA into CDP-diacylglycerol. Fifth, CDP-diacylglycerol--glycerol-3-phosphate 3-phosphatidyltransferase synthesizes phosphatidylglycerophosphate (PGP). Sixth, phosphatidylglycerophosphatase and protein-tyrosine phosphatase dephosphorylates PGP to form phosphatidylglycerol (PG). Last, cardiolipin synthase catalyzes the synthesis of cardiolipin by transferring a phosphatidyl group from a second CDP-diacylglycerol to PG. It requires a divalent metal cation cofactor.

Proteins
Cardiolipin synthase (CMP-forming), mitochondrial (CLS, Q93YW7); Phosphatidate cytidylyltransferase 1 (CDS1, O04928); 1-acyl-sn-glycerol-3-phosphate acyltransferase 3 (LPAT3, Q9SYC8); Putative dual specificity protein phosphatase DSP8 (AT2G35680, Q9ZQP1); glycerol-3-phosphate acyltransferase 1 (GPAT1, Q9SHJ5); CDP-diacylglycerol--glycerol-3-phosphate 3-phosphatidyltransferase 1, chloroplastic (PGP1, O80952); Glycerol-3-phosphate dehydrogenase [NAD(+)] 1, chloroplastic (DHAPRD, Q9SCX9)

Metabolites
CDP-DG(18:1(9Z)/18:2(9Z,12Z)); CDP-DG(20:1(13Z)/22:1(13Z)); CL(18:1(9Z)/18:2(9Z,12Z)/20:1(13Z)/22:1(13Z)); Coenzyme A; Cytidine monophosphate; Cytidine triphosphate; Dihydroxyacetone phosphate; Glycerol 3-phosphate; Hydrogen Ion; LPA(18:1(9Z)/0:0); Linoleoyl-CoA; NAD; NADH; Oleoyl-CoA; PA(18:1(9Z)/18:2(9Z,12Z)); PG(18:1(9Z)/18:2(9Z,12Z)); PGP(18:1(9Z)/18:2(9Z,12Z)); Phosphate; Pyrophosphate; Water

Steps
1. NADH + Dihydroxyacetone phosphate + Hydrogen Ion => NAD + Glycerol 3-phosphate; catalyst: Glycerol-3-phosphate dehydrogenase [NAD(+)], chloroplastic (DHAPRD)
2. Oleoyl-CoA + Glycerol 3-phosphate => Coenzyme A + LPA(18:1(9Z)/0:0); catalyst: glycerol-3-phosphate acyltransferase 1 (GPAT1)
3. Linoleoyl-CoA + LPA(18:1(9Z)/0:0) => Coenzyme A + PA(18:1(9Z)/18:2(9Z,12Z)); catalyst: 1-acyl-sn-glycerol-3-phosphate acyltransferase 3 (LPAT3)
4. Transport: PA(18:1(9Z)/18:2(9Z,12Z)) [Mitochondrial Outer Membrane] => PA(18:1(9Z)/18:2(9Z,12Z)) [Mitochondrial Inner Membrane]
5. Cytidine triphosphate + PA(18:1(9Z)/18:2(9Z,12Z)) => CDP-DG(18:1(9Z)/18:2(9Z,12Z)) + Pyrophosphate; catalyst: Phosphatidate cytidylyltransferase 1 (CDS1); EC 2.7.7.41
6. CDP-DG(18:1(9Z)/18:2(9Z,12Z)) + Glycerol 3-phosphate => Cytidine monophosphate + PGP(18:1(9Z)/18:2(9Z,12Z)); catalyst: CDP-diacylglycerol--glycerol-3-phosphate 3-phosphatidyltransferase 1, chloroplastic (PGP1); EC 2.7.8.5
7. Water + PGP(18:1(9Z)/18:2(9Z,12Z)) => PG(18:1(9Z)/18:2(9Z,12Z)) + Phosphate; catalyst: Putative dual specificity protein phosphatase DSP8 (AT2G35680)
8. PG(18:1(9Z)/18:2(9Z,12Z)) + CDP-DG(20:1(13Z)/22:1(13Z)) => Cytidine monophosphate + CL(18:1(9Z)/18:2(9Z,12Z)/20:1(13Z)/22:1(13Z)); catalyst: Cardiolipin synthase (CMP-forming), mitochondrial (CLS)

Linked pathways
Glycolysis via Dihydroxyacetone phosphate

References
PMID 22409430, PMID 22303259, PMID 9628582, PMID 27862469, PMID 14593172, PMID 12897259, PMID 11130712, PMID 14993207, PMID 9085581, PMID 12068104, PMID 10617197